Automatically generated from KEGG database (eljungqvist/eciGEL): Pentose phosphate pathway
Organism: an organism or community that the file does not name
16 reactions and 9 genes.

1. ATP:D-ribose 5-phosphotransferase, EC 2.7.1.15
   ATP + D-Ribose + 0.490477 prot_AKU26514.1 => ADP + H+ + D-Ribose 5-phosphate  (cytosol)
   Genes: IB49_08685
   Note: Included by getKEGGModelForOrganism (using HMMs)

2. beta-D-Glucose:NADP+ 1-oxoreductase, EC 1.1.1.47
   NADP+ + beta-D-Glucose + 0.0247594 prot_AKU27672.1 => NADPH + H+ + D-Glucono-1,5-lactone  (cytosol)
   Genes: IB49_16180
   Note: Included by getKEGGModelForOrganism (using HMMs)

3. 2-amino-2-deoxy-D-gluconate ammonia-lyase (isomerizing; 2-dehydro-3-deoxy-D-gluconate-forming), EC 4.3.1.9
   2-Amino-2-deoxy-D-gluconate + 0.0983803 prot_AKU26323.1 => Ammonia + H+ + 2-Dehydro-3-deoxy-D-gluconate  (cytosol)
   Genes: IB49_07485
   Note: Included by getKEGGModelForOrganism (using HMMs)

4. ATP:2-dehydro-3-deoxy-D-gluconate 6-phosphotransferase, EC 2.7.1.45, 2.7.1.178
   ATP + 2-Dehydro-3-deoxy-D-gluconate + 1.10708 prot_AKU25408.1 => ADP + H+ + 2-Dehydro-3-deoxy-6-phospho-D-gluconate  (cytosol)
   Genes: IB49_01640
   Note: Included by getKEGGModelForOrganism (using HMMs)

5. 2-dehydro-3-deoxy-6-phospho-D-gluconate D-glyceraldehyde-3-phosphate-lyase (pyruvate-forming), EC 4.1.2.14, 4.1.2.55
   2-Dehydro-3-deoxy-6-phospho-D-gluconate + 1.50522 prot_AKU25407.1 => Pyruvate + D-Glyceraldehyde 3-phosphate  (cytosol)
   Genes: IB49_01635
   Note: Included by getKEGGModelForOrganism (using HMMs)

6. 2-dehydro-3-deoxy-6-phospho-D-gluconate D-glyceraldehyde-3-phosphate-lyase (pyruvate-forming) (reversible), EC 4.1.2.14, 4.1.2.55
   Pyruvate + D-Glyceraldehyde 3-phosphate + 0.624485 prot_AKU25407.1 => 2-Dehydro-3-deoxy-6-phospho-D-gluconate  (cytosol)
   Genes: IB49_01635
   Note: Included by getKEGGModelForOrganism (using HMMs)

7. 2-deoxy-D-ribose-5-phosphate acetaldehyde-lyase (D-glyceraldehyde-3-phosphate-forming) (reversible), EC 4.1.2.4
   Acetaldehyde + D-Glyceraldehyde 3-phosphate + 0.0968925 prot_AKU25804.1 => 2-Deoxy-D-ribose 5-phosphate  (cytosol)
   Genes: IB49_04300
   Note: Included by getKEGGModelForOrganism (using HMMs)

8. 2-deoxy-D-ribose-5-phosphate acetaldehyde-lyase (D-glyceraldehyde-3-phosphate-forming), EC 4.1.2.4
   2-Deoxy-D-ribose 5-phosphate + 0.0139127 prot_AKU25804.1 => Acetaldehyde + D-Glyceraldehyde 3-phosphate  (cytosol)
   Genes: IB49_04300
   Note: Included by getKEGGModelForOrganism (using HMMs)

9. 2-deoxy-D-ribose 1-phosphate 1,5-phosphomutase (reversible), EC 5.4.2.7
   2-Deoxy-D-ribose 5-phosphate + 0.075039 prot_AKU25655.1 => 2-Deoxy-D-ribose 1-phosphate  (cytosol)
   Genes: IB49_03370
   Note: Included by getKEGGModelForOrganism (using HMMs)

10. 2-deoxy-D-ribose 1-phosphate 1,5-phosphomutase, EC 5.4.2.7
   2-Deoxy-D-ribose 1-phosphate + 0.897846 prot_AKU25655.1 => 2-Deoxy-D-ribose 5-phosphate  (cytosol)
   Genes: IB49_03370
   Note: Included by getKEGGModelForOrganism (using HMMs)

11. 6-Phospho-D-glucono-1,5-lactone lactonohydrolase
   H2O + D-Glucono-1,5-lactone 6-phosphate => H+ + 6-Phospho-D-gluconate  (cytosol)

12. Deoxyribokinase, EC 2.7.1.15
   ATP + Deoxyribose + 1.02163 prot_AKU26514.1 => ADP + H+ + 2-Deoxy-D-ribose 5-phosphate  (cytosol)
   Genes: IB49_08685
   Note: Included by getKEGGModelForOrganism (using HMMs)

13. D-glyceraldehyde:NADP+ oxidoreductase, EC 1.2.1.89
   H2O + NADP+ + D-Glyceraldehyde + 0.232949 prot_AKU26913.1 => NADPH + 2 H+ + D-Glycerate  (cytosol)
   Genes: IB49_11230
   Note: Included by getKEGGModelForOrganism (using HMMs)

14. D-gluconate:NADP+ 2-oxidoreductase, EC 1.1.1.215
   NADP+ + D-Gluconic acid + 1.22755 prot_AKU26232.1 => NADPH + H+ + 2-Keto-D-gluconic acid  (cytosol)
   Genes: IB49_06925
   Note: Included by getKEGGModelForOrganism (using HMMs)

15. D-gluconate:NADP+ 2-oxidoreductase (reversible), EC 1.1.1.215
   NADPH + H+ + 2-Keto-D-gluconic acid + 0.279923 prot_AKU26232.1 => NADP+ + D-Gluconic acid  (cytosol)
   Genes: IB49_06925
   Note: Included by getKEGGModelForOrganism (using HMMs)

16. ATP:2-dehydro-D-gluconate 6-phosphate, EC 2.7.1.13
   ATP + 2-Keto-D-gluconic acid + 0.622807 prot_AKU25408.1 => ADP + H+ + 6-Phospho-2-dehydro-D-gluconate  (cytosol)
   Genes: IB49_01640
   Note: Included by getKEGGModelForOrganism (using HMMs)

Genes: IB49_08685, IB49_04300, IB49_16180, IB49_01640, IB49_07485, IB49_06925, IB49_03370, IB49_01635, IB49_11230